Nicotinate and nicotinamide metabolism in Carnobacterium maltaromaticum
Subsystem of Carnobacterium_maltaromaticum_A39_bc83__testmultiplegenomes.RAST.fbamodel (TheMEMOLab/SalmonMicrobialGenomeAtlas_SMGA), a genome-scale metabolic model of Carnobacterium maltaromaticum. It holds 12 reactions and 17 genes.
The model file names no subsystems; reactions are grouped by the subsystem or pathway that their identifiers have in BiGG, VMH, KEGG or MetaCyc, so a group may be only a fragment of its pathway.

1. ATP:NAD+ 2'-phosphotransferase (rxn00077_c0), EC 2.7.1.23
   ATP + NAD <=> NADP + ADP + H+  (cytosol_0)
   Genes: Carnobacterium_maltaromaticum_A39_bc83__testmultiplegenomes.RAST.CDS.2680

2. Nicotinamide ribonucleotide phosphohydrolase (rxn01670_c0), EC 3.1.3.5
   H2O + Nicotinamide ribonucleotide => Phosphate + N-Ribosylnicotinamide  (cytosol_0)
   Genes: Carnobacterium_maltaromaticum_A39_bc83__testmultiplegenomes.RAST.CDS.4030 or Carnobacterium_maltaromaticum_A39_bc83__testmultiplegenomes.RAST.CDS.4031 or Carnobacterium_maltaromaticum_A39_bc83__testmultiplegenomes.RAST.CDS.214 or Carnobacterium_maltaromaticum_A39_bc83__testmultiplegenomes.RAST.CDS.215

3. N-Ribosylnicotinamide:orthophosphate ribosyltransferase (rxn01646_c0), EC 2.4.2.1
   Phosphate + N-Ribosylnicotinamide <=> H+ + Nicotinamide + Ribose 1-phosphate  (cytosol_0)
   Genes: (Carnobacterium_maltaromaticum_A39_bc83__testmultiplegenomes.RAST.CDS.1831 or Carnobacterium_maltaromaticum_A39_bc83__testmultiplegenomes.RAST.CDS.1751 or Carnobacterium_maltaromaticum_A39_bc83__testmultiplegenomes.RAST.CDS.3141) or (Carnobacterium_maltaromaticum_A39_bc83__testmultiplegenomes.RAST.CDS.1751 or Carnobacterium_maltaromaticum_A39_bc83__testmultiplegenomes.RAST.CDS.3141)

4. Nicotinamide amidohydrolase (rxn00938_c0), EC 3.5.1.19, 3.5.1.4
   H2O + Nicotinamide => NH3 + Niacin  (cytosol_0)
   Genes: Carnobacterium_maltaromaticum_A39_bc83__testmultiplegenomes.RAST.CDS.1401 or Carnobacterium_maltaromaticum_A39_bc83__testmultiplegenomes.RAST.CDS.1400

5. nicotinic acid mononucleotide pyrophosphorylase (rxn08981_c0), EC 2.4.2.11, 6.3.4.21
   H2O + ATP + PRPP + Niacin => ADP + Phosphate + PPi + H+ + Nicotinate ribonucleotide  (cytosol_0)
   Genes: Carnobacterium_maltaromaticum_A39_bc83__testmultiplegenomes.RAST.CDS.3059 or Carnobacterium_maltaromaticum_A39_bc83__testmultiplegenomes.RAST.CDS.3058 or Carnobacterium_maltaromaticum_A39_bc83__testmultiplegenomes.RAST.CDS.3060

6. Nicotinate D-ribonucleotide phosphohydrolase (rxn02400_c0), EC 3.1.3.5
   H2O + Nicotinate ribonucleotide => Phosphate + Nicotinate D-ribonucleoside  (cytosol_0)
   Genes: Carnobacterium_maltaromaticum_A39_bc83__testmultiplegenomes.RAST.CDS.4030 or Carnobacterium_maltaromaticum_A39_bc83__testmultiplegenomes.RAST.CDS.4031 or Carnobacterium_maltaromaticum_A39_bc83__testmultiplegenomes.RAST.CDS.215 or Carnobacterium_maltaromaticum_A39_bc83__testmultiplegenomes.RAST.CDS.214

7. Nicotinate D-ribonucleoside:orthophosphate ribosyltransferase (rxn01647_c0), EC 2.4.2.1
   Phosphate + Nicotinate D-ribonucleoside <=> H+ + Niacin + Ribose 1-phosphate  (cytosol_0)
   Genes: Carnobacterium_maltaromaticum_A39_bc83__testmultiplegenomes.RAST.CDS.1831 or Carnobacterium_maltaromaticum_A39_bc83__testmultiplegenomes.RAST.CDS.1751 or Carnobacterium_maltaromaticum_A39_bc83__testmultiplegenomes.RAST.CDS.3141

8. Nicotinate D ribonucleotide diphosphate phosphoribosyltransferase (rxn01265_c0), EC 2.4.2.11
   PPi + Nicotinate ribonucleotide <=> PRPP + Niacin  (cytosol_0)
   Genes: Carnobacterium_maltaromaticum_A39_bc83__testmultiplegenomes.RAST.CDS.3058 or Carnobacterium_maltaromaticum_A39_bc83__testmultiplegenomes.RAST.CDS.3059 or Carnobacterium_maltaromaticum_A39_bc83__testmultiplegenomes.RAST.CDS.3060

9. Nicotinamide-D-ribonucleotide amidohydrolase (rxn01669_c0), EC 3.5.1.42
   H2O + Nicotinamide ribonucleotide <=> NH3 + Nicotinate ribonucleotide  (cytosol_0)
   Genes: Carnobacterium_maltaromaticum_A39_bc83__testmultiplegenomes.RAST.CDS.2392 or Carnobacterium_maltaromaticum_A39_bc83__testmultiplegenomes.RAST.CDS.2391

10. ATP:nicotinamide-nucleotide adenylyltransferase (rxn02155_c0), EC 2.7.7.1, 2.7.7.18
   ATP + Nicotinate ribonucleotide <=> PPi + Deamido-NAD  (cytosol_0)
   Genes: Carnobacterium_maltaromaticum_A39_bc83__testmultiplegenomes.RAST.CDS.1346

11. deamido NAD plus ammonia ligase AMP forming (rxn00138_c0), EC 6.3.1.5, 6.3.5.1
   ATP + NH3 + Deamido-NAD => NAD + PPi + AMP + 2 H+  (cytosol_0)
   Genes: Carnobacterium_maltaromaticum_A39_bc83__testmultiplegenomes.RAST.CDS.3057

12. ATP:nicotinamide-nucleotide adenylyltransferase (rxn00105_c0), EC 2.7.7.1, 2.7.7.18
   ATP + Nicotinamide ribonucleotide => NAD + PPi  (cytosol_0)
   Genes: Carnobacterium_maltaromaticum_A39_bc83__testmultiplegenomes.RAST.CDS.1346